Alanine, aspartate and glutamate metabolism in Collinsella sp. MS5
Subsystem of 1499681.0 (lanl/friendlyNets), a genome-scale metabolic model of Collinsella sp. MS5. It holds 15 reactions and 23 genes.
The model file names no subsystems; reactions are grouped by the subsystem or pathway that their identifiers have in BiGG, VMH, KEGG or MetaCyc, so a group may be only a fragment of its pathway.

- H2O + 2 ATP + CO2 + NH3 => Carbamoylphosphate + 2 ADP + Phosphate + 3 H+ in the cytosol. Carbon-dioxide:ammonia ligase (ADP-forming,carbamate-phosphorylating) (EC 6.3.4.16, 6.3.4.16-), encoded by MBU9062912.1.
- O2 + H2O + L-Aspartate => NH3 + H2O2 + Oxaloacetate in the cytosol. L-Aspartic acid:oxygen oxidoreductase (deaminating) (EC 1.4.3.16, 1.4.3.2), encoded by MBU9062440.1.
- 2-Oxoglutarate + L-Aspartate <=> L-Glutamate + Oxaloacetate in the cytosol. L-Aspartate:2-oxoglutarate aminotransferase (EC 2.6.1.1), encoded by MBU9062612.1 or MBU9063564.1 or MBU9063463.1 or MBU9062035.1 or MBU9062869.1 or MBU9063710.1 or MBU9063710.1.
- 2-Oxoglutarate + L-Alanine <=> Pyruvate + L-Glutamate in the cytosol. L-Alanine:2-oxoglutarate aminotransferase (EC 2.6.1.2), encoded by MBU9062047.1.
- L-Glutamine + D-fructose-6-phosphate <=> L-Glutamate + D-Glucosamine phosphate in the cytosol. L-glutamine:D-fructose-6-phosphate isomerase (deaminating) (EC 2.6.1.16), encoded by MBU9063691.1.
- ATP + NH3 + L-Glutamate => ADP + Phosphate + L-Glutamine + H+ in the cytosol. L-Glutamate:ammonia ligase (ADP-forming) (EC 6.3.1.2), encoded by MBU9062174.1 or MBU9062215.1.
- L-Glutamine + H2O + ATP + L-Aspartate => L-Asparagine + PPi + AMP + L-Glutamate + 2 H+ in the cytosol. L-aspartate:L-glutamine amido-ligase (AMP-forming) (EC 6.3.5.4), encoded by MBU9063509.1.
- H2O + NADP + L-Glutamate <=> NADPH + NH3 + 2-Oxoglutarate + H+ in the cytosol. L-Glutamate:NADP+ oxidoreductase (deaminating) (EC 1.4.1.3, 1.4.1.4), encoded by MBU9062752.1 or MBU9063002.1 or MBU9062751.1.
- NADP + 2 L-Glutamate <=> NADPH + 2-Oxoglutarate + L-Glutamine + H+ in the cytosol. L-Glutamate:NADP+ oxidoreductase (transaminating) (EC 1.4.1.13), encoded by MBU9062751.1 and MBU9062752.1.
- H2O + L-Glutamine => NH3 + L-Glutamate in the cytosol. L-Glutamine amidohydrolase (EC 3.5.1.2, 3.5.1.38, 6.3.5.4), encoded by MBU9062530.1 or MBU9062531.1 or MBU9062868.1.
- H2O + L-Asparagine => NH3 + L-Aspartate in the cytosol. L-Asparagine amidohydrolase (EC 3.5.1.1, 3.5.1.38), encoded by MBU9062162.1.
- L-Aspartate <=> D-Aspartate in the cytosol. aspartate racemase (EC 5.1.1.13), encoded by MBU9062884.1.
- ATP + L-Aspartate + Citrulline => PPi + AMP + 2 H+ + L-Argininosuccinate in the cytosol. L-Citrulline:L-aspartate ligase (AMP-forming) (EC 6.3.4.5), encoded by MBU9062951.1.
- L-Argininosuccinate <=> L-Arginine + Fumarate in the cytosol. 2-(Nomega-L-arginino)succinate arginine-lyase (fumarate-forming) (EC 4.3.2.1), encoded by MBU9062953.1.
- NH3 + Fumarate => L-Aspartate in the cytosol. L-Aspartate ammonia-lyase (EC 3.5.1.38, 4.3.1.1), no gene assigned.